Valine, leucine, and isoleucine metabolism in an organism or community that the file does not name
Subsystem of GCF_020709275.1 (pascalaldo/bigg_models_data), a genome-scale metabolic model of an organism or community that the file does not name. It holds 17 reactions and 15 genes.
The model file names no subsystems; reactions are grouped by the subsystem or pathway that their identifiers have in BiGG, VMH, KEGG or MetaCyc, so a group may be only a fragment of its pathway.

1. Dihydroxy-acid dehydratase (2,3-dihydroxy-3-methylbutanoate), EC 4.2.1.9
   (R)-2,3-Dihydroxy-3-methylbutanoate => 3-Methyl-2-oxobutanoate + H2O  (cytosol)
   Genes: CLOINNGCF_020709275_04735
   Rhea 24809, 24810; KEGG R04441; MetaNetX MNXR97358

2. 2-isopropylmalate synthase, EC 2.3.3.13
   3-Methyl-2-oxobutanoate + Acetyl-CoA + H2O => 3-Carboxy-3-hydroxy-4-methylpentanoate + CoA + H+  (cytosol)
   Genes: CLOINNGCF_020709275_10905
   Rhea 21524, 21525; KEGG R01213; MetaNetX MNXR100879

3. 2-isopropylmalate hydratase, EC 4.2.1.33
   2-Isopropylmaleate + H2O <=> 3-Carboxy-3-hydroxy-4-methylpentanoate  (cytosol)
   Genes: CLOINNGCF_020709275_10895 and CLOINNGCF_020709275_10900
   Rhea 16293, 16294; KEGG R03968; MetaNetX MNXR100826

4. Valine transaminase, EC 2.6.1.42, 2.6.1.6
   2-Oxoglutarate + L-Valine <=> 3-Methyl-2-oxobutanoate + L-Glutamate  (cytosol)
   Genes: CLOINNGCF_020709275_12420
   Rhea 24813, 24814; KEGG R01214; MetaNetX MNXR96230

5. Valine-pyruvate aminotransferase, EC 2.6.1.66
   3-Methyl-2-oxobutanoate + L-Alanine <=> Pyruvate + L-Valine  (cytosol)
   Genes: CLOINNGCF_020709275_04675
   Rhea 22912, 22913; KEGG R01215; MetaNetX MNXR105217

6. 2-aceto-2-hydroxybutanoate synthase, EC 2.2.1.6
   2-Oxobutanoate + H+ + Pyruvate => (S)-2-Aceto-2-hydroxybutanoate + CO2  (cytosol)
   Genes: CLOINNGCF_020709275_01185 or CLOINNGCF_020709275_01190 or CLOINNGCF_020709275_04750 or (CLOINNGCF_020709275_01185 and CLOINNGCF_020709275_01190) or (CLOINNGCF_020709275_01190 and CLOINNGCF_020709275_04750)
   Rhea 27654, 27655; KEGG R08648; MetaNetX MNXR95260

7. Ketol-acid reductoisomerase (2-Acetolactate), EC 1.1.1.86
   (S)-2-Aceto-2-hydroxybutanoate + H+ + NADPH <=> (R)-2,3-Dihydroxy-3-methylpentanoate + NADP+  (cytosol)
   Genes: CLOINNGCF_020709275_04740
   Rhea 13493, 13494; MetaNetX MNXR100902

8. Dihydroxy-acid dehydratase (2,3-dihydroxy-3-methylpentanoate), EC 4.2.1.9
   (R)-2,3-Dihydroxy-3-methylpentanoate => (S)-3-Methyl-2-oxopentanoate + H2O  (cytosol)
   Genes: CLOINNGCF_020709275_04735
   Rhea 27694, 27695; KEGG R05070; MetaNetX MNXR97359

9. Isoleucine transaminase, EC 2.6.1.42
   2-Oxoglutarate + L-Isoleucine <=> (S)-3-Methyl-2-oxopentanoate + L-Glutamate  (cytosol)
   Genes: CLOINNGCF_020709275_12420
   Rhea 24801, 24802; KEGG R02199; MetaNetX MNXR96228

10. Leucine transaminase, EC 2.6.1.42, 2.6.1.6, 2.6.1.67
   2-Oxoglutarate + L-Leucine <=> 4-Methyl-2-oxopentanoate + L-Glutamate  (cytosol)
   Genes: CLOINNGCF_020709275_12420
   Rhea 18321, 18322; KEGG R01090; MetaNetX MNXR96229

11. Acetolactate synthase, EC 2.2.1.6
   H+ + 2 Pyruvate => (S)-2-Acetolactate + CO2  (cytosol)
   Genes: CLOINNGCF_020709275_01185 or CLOINNGCF_020709275_01190 or CLOINNGCF_020709275_04750 or (CLOINNGCF_020709275_01185 and CLOINNGCF_020709275_01190)
   Rhea 25249, 25250; KEGG R00226; MetaNetX MNXR95271

12. Ketol-acid reductoisomerase (2,3-dihydroxy-3-methylbutanoate), EC 1.1.1.383, 1.1.1.86
   (R)-2,3-Dihydroxy-3-methylbutanoate + NADP+ <=> (S)-2-Acetolactate + H+ + NADPH  (cytosol)
   Genes: CLOINNGCF_020709275_04740
   Rhea 22068, 22069; KEGG R04439; MetaNetX MNXR97523

13. 3-isopropylmalate dehydrogenase, EC 1.1.1.85
   3-Carboxy-2-hydroxy-4-methylpentanoate + NAD+ => 3-Carboxy-4-methyl-2-oxopentanoate + H+ + NADH  (cytosol)
   Genes: CLOINNGCF_020709275_10115 or CLOINNGCF_020709275_10890
   Rhea 10892, 10893; KEGG R04426; MetaNetX MNXR100878

14. 2-Oxo-4-methyl-3-carboxypentanoate decarboxylation, EC 1.1.1.85
   3-Carboxy-4-methyl-2-oxopentanoate + H+ => 4-Methyl-2-oxopentanoate + CO2  (cytosol)
   Genes: CLOINNGCF_020709275_10115 or CLOINNGCF_020709275_10890 (can also be spontaneous)
   Rhea 25078, 25079; KEGG R01652; MetaNetX MNXR102180

15. 3-isopropylmalate dehydratase, EC 4.2.1.33
   3-Carboxy-2-hydroxy-4-methylpentanoate <=> 2-Isopropylmaleate + H2O  (cytosol)
   Genes: CLOINNGCF_020709275_10895 and CLOINNGCF_020709275_10900
   Rhea 10676, 10677; KEGG R04001; MetaNetX MNXR100827

16. MB2CFO
   FAD + 2-methylbutanoyl-CoA => Trans-2-Methylbut-2-enoyl-CoA + FADH2 + 4 H+  (cytosol)
   Genes: CLOINNGCF_020709275_18360

17. L-threonine deaminase, EC 4.3.1.19
   L-Threonine => 2-Oxobutanoate + Ammonium  (cytosol)
   Genes: CLOINNGCF_020709275_04755 or CLOINNGCF_020709275_19545
   Rhea 22108, 22109; KEGG R00996; MetaNetX MNXR104714